SRR9205944.asm1 (Gibbons-Lab/2021_microbiome_course_data): Exchange and demand reactions
Organism: an organism or community that the file does not name
242 reactions.

Boundary reactions, cytosol, leaves the system: P-Cresol; S-Adenosyl-4-methylthio-2-oxobutanoate; Lipoate (protein bound); Siroheme.
Boundary reactions, extracellular space, both ways: (S)-Propane-1,2-diol; 1,4-alpha-D-glucan; 2',3'-Cyclic AMP; 2',3'-Cyclic CMP; 2',3'-Cyclic GMP; 2',3'-Cyclic UMP; 2,5-diketo-D-gluconate; 2-Aminoethylphosphonate; 2-Dehydro-D-gluconate; N 2 methyl 3 5 dinitrophenyl 4 methyl 3 5 dinitroaniline; 2 methylpropanoic acid; 2-Phosphoglycolate; N N bis 3 5 dinitrotolyl amine; 3 AMP; 3 CMP; 3 methylbutanoic acid; 3 UMP; 4-Amino-5-hydroxymethyl-2-methylpyrimidine; 4-Hydroxy-benzyl alcohol; 4-Hydroxyphenylacetate; Trans 4 Hydroxy L proline; 4 Oxopentanoate; 5'-deoxyribose; 5-Methylthio-D-ribose; L-alanine-D-glutamate-meso-2,6-diaminoheptanedioate-D-alanine; L-alanine-D-glutamate-meso-2,6-diaminoheptanedioate; L-alanine-D-glutamate; L-alanine-L-glutamate; Alpha L Arabinan; L-Cysteate; 3 Hydroxy 10 phenyldecanoic acid; 3 Hydroxy 7 phenylheptanoic acid; 3 Hydroxy 6 phenylhexanoic acid; 3 Hydroxy 9 phenylnonanoic acid; 3 Hydroxy 8 phenyloctanoic acid; 3 Hydroxy 5 phenylpentanoic acic; 4-aminobenzoate-glutamate; L Arabinitol; Acetaldehyde; N-Acetyl-L-glutamate; R Acetoin; Acetamide; Adenine; D-Alanine; L-Alanine; Alginate 5 units of D mannuronate completelly acetylated; D-Allose; N-Acetyl-D-glucosamine(anhydrous)N-Acetylmuramic acid; D Arabinose; L-Arabinose; Alpha-L-Arabinan (3 subunits); L-Arginine; L-Asparagine; Arsenite; L-Aspartate; Biotin; Benzoate; Calcium; L-Carnosine; Cellobiose; Choline; Choline sulfate; Chsterol c; Citrate; Chloride; Carboxymycobactin T (R=8 carbon, final carbon is carboxyl group); CO2; Carbon monoxide; Coenzyme A; Co2+; L-Carnitine; Copper; L-Cysteine; 2,3-dihydroxybenzoate; DAMP; Decanoate (n-C10:0); DCMP; DGMP; DIMP C10H12N4O7P; Deoxyribose; DTMP; DUMP; 1-deoxy-D-xylulose; Enterochelin; Formaldehyde; Fe2+; Iron (Fe3+); Fe(III)dicitrate; 2-3-dihydroxybenzoylserine trimer-Fe-III; Ferrypyoverdine P putida KT2440 specific; Fe-enterobactin; Folate; D-Fructose; L-Fucose; Fumarate; Sn-Glycero-3-phosphocholine; Glycerophosphoglycerol; Glycerophosphoserine; Beta D-Galactose; D-Galactose; D-Galactarate; D-Galactonate; D Galactarate; Galactitol; D-Galacturonate; Glycolaldehyde; D-Glucose; D Gluconate; D-Glucuronate; L-Glutamine; L-Glutamate; Beta-1,3/1,4-glucan (Barley, n=4, Glc beta1->3,4 Glc); Beta-1,3/1,4-glucan (Barley, n=6, Glc beta1->3,4 Glc); Glycine; D-Glyceraldehyde; Glycine betaine; Glycerol 3-phosphate; Glycerol; Glycolate; Reduced glutathione; Guanine; Hydrogen; Hydrogen peroxide; H2O; Hydrogen sulfide; H+; Hydroxylamine; Bicarbonate; 3-[(3aS,4S,5R,7aS)-5-hydroxy-7a-methyl-1-oxo-octahydro-1H-indene-4-carboxylate; L-Histidine; Heptanoate; Hexanoate (n-C6:0); Isobutanol; L-Isoleucine; IMP; Indole; Myo-Inositol; Iron bound extracellular staphyloferrin A; Iron bound extracellular staphyloferrin B; Potassium; D-Lactate; L-Lactate; Lactose; L-Leucine; Lipoate; Laminaribiose; L-Lysine; L-Lyxose; M-Xylene; D-Malate.
Boundary reactions, extracellular space, both ways: L-Malate; Maltose; D-Mannose; Mannotetraose; Methanol; D-Methionine; L-Methionine; L methionine R oxide; L Methionine S oxide; Magnesium; Manganese; Molybdate; Methanesulfonate; Nitrogen; Ammonium; Nitrite; Nitrate; Nitric oxide; O2; Octadecenoate (n-C18:1); Octanoate (n-C8:0); Ornithine; Oxalate; P-methyltoluene; Phenylacetaldehyde; Phenethylamine; L-Phenylalanine; 10 Phenyldecanoic acid; 7 Phenylheptanoic acid; 6 Phenylhexanoic acid; Protoheme; 9 Phenylnonanoic acid; 8 Phenyloctanoic acid; 5 phenylvaleric acid; Phosphate; Pimelate; Diphosphate; L-Proline; L-Prolinylglycine; Pentanoate; Putrescine; Pyoverdine P putida specific; Raffinose; D-Ribose; Riboflavin C17H20N4O6; L-Rhamnose; Sulfur; Salicylate; Salmochelin-S4; Salmochelin-S4-Fe-III; D-Sorbitol; Selenate; D-Serine; L-Serine; Siroheme; Selenite; Sulfite; Sulfate; Spermidine; Staphyloferrin A; Staphyloferrin B; Succinate; Sucrose; D-tartrate; Taurine; Tetrathionate; Thiamin; L-Threonine; Thymine; 2 4 6 Trinitrotoluene; Toluene; Trehalose; L-Tryptophan; L-Tyrosine; UDP-N-acetyl-D-glucosamine; Undecaprenyl diphosphate; Undecaprenyl phosphate; Uracil; Urate; Urea; L-Valine; Xanthine; Xanthosine 5'-phosphate; Xylotriose; D-Xylose; Xylan (4 backbone units, 1 glcur side chain); Xylobiose; Zinc.